Pathway: Microbial metabolism in diverse environments - Flavobacterium crocinum (part 2 of 2)
KEGG pathway fcr01120
Organism: Flavobacterium crocinum (Prokaryotes > Bacteria > Bacteroidota > Flavobacterium)
Projected from a reference pathway through KEGG orthologs, so not all of it need apply to this organism.

## Further reactions
* L-Aspartate <=> 4-Phospho-L-aspartate. ATP + L-Aspartate <=> ADP + 4-Phospho-L-aspartate (R00480, EC 2.7.2.4). Catalysed by aspartate kinase: HYN56_02740; bifunctional aspartokinase / homoserine dehydrogenase 1: HYN56_07745, HYN56_14100.
* 4-Phospho-L-aspartate <=> L-Aspartate 4-semialdehyde. L-Aspartate 4-semialdehyde + Orthophosphate + NADP+ <=> 4-Phospho-L-aspartate + NADPH + H+ (R02291, EC 1.2.1.11). Catalysed by aspartate-semialdehyde dehydrogenase: HYN56_06735.
* L-Ribulose 5-phosphate <=> D-Xylulose 5-phosphate (R05850, EC 5.1.3.4). Catalysed by L-ribulose-5-phosphate 4-epimerase: araD (HYN56_05750).
* Oxaloacetate <=> Phosphoenolpyruvate. ATP + Oxaloacetate <=> ADP + Phosphoenolpyruvate + CO2 (R00341, EC 4.1.1.49). Catalysed by phosphoenolpyruvate carboxykinase (ATP): pckA (HYN56_07040).
* (S)-Malate <=> Pyruvate + CO2. (S)-Malate + NADP+ <=> Pyruvate + CO2 + NADPH + H+ (R00216, EC 1.1.1.40). Catalysed by malate dehydrogenase (oxaloacetate-decarboxylating)(NADP+): HYN56_08625.
* Acetaldehyde <=> Acetate. Acetaldehyde + NAD+ + H2O <=> Acetate + NADH + H+ (R00710, EC 1.2.1.3). Catalysed by aldehyde dehydrogenase (NAD+): HYN56_08515, HYN56_23060.
* Acetaldehyde <=> Acetate. Acetaldehyde + NADP+ + H2O <=> Acetate + NADPH + H+ (R00711, EC 1.2.1.-). Catalysed by aldehyde dehydrogenase: HYN56_17420.
* Glycolate <=> Glyoxylate. Glycolate + NAD+ <=> Glyoxylate + NADH + H+ (R00717, EC 1.1.1.26). Catalysed by glyoxylate reductase: HYN56_10320.
* Fumarate + Acetoacetate <=> 4-Fumarylacetoacetate. Acetoacetate + Fumarate <=> 4-Fumarylacetoacetate + H2O (R01364, EC 3.7.1.2). Catalysed by fumarylacetoacetase: fahA (HYN56_14995).
* Pyruvate <=> Phosphoenolpyruvate. ATP + Pyruvate <=> ADP + Phosphoenolpyruvate (R00200, EC 2.7.1.40). Catalysed by pyruvate kinase: pyk (HYN56_05855).
* Pyruvate <=> Acetyl-CoA. Pyruvate + CoA + NAD+ <=> Acetyl-CoA + CO2 + NADH + H+ (R00209, EC 1.2.1.104). Catalysed by pyruvate dehydrogenase E1 component subunit alpha: pdhA (HYN56_08050); pyruvate dehydrogenase E1 component subunit beta: HYN56_07650; dihydrolipoyl dehydrogenase: lpdA (HYN56_11800), lpdA (HYN56_22875); pyruvate dehydrogenase E2 component (dihydrolipoyllysine-residue acetyltransferase): HYN56_08045.
* (S)-3-Hydroxybutanoyl-CoA <=> Acetoacetyl-CoA. (S)-3-Hydroxybutanoyl-CoA + NADP+ <=> Acetoacetyl-CoA + NADPH + H+ (R01976, EC 1.1.1.157). Catalysed by 3-hydroxybutyryl-CoA dehydrogenase: HYN56_14805.
* L-Glutamate <=> L-Glutamine. 2 L-Glutamate + NADP+ <=> L-Glutamine + 2-Oxoglutarate + NADPH + H+ (R00114, EC 1.4.1.13). Catalysed by glutamate synthase (NADPH) large chain: HYN56_11965; glutamate synthase (NADPH) small chain: gltD.
* L-Glutamate <=> 2-Oxoglutarate. L-Glutamate + NAD+ + H2O <=> 2-Oxoglutarate + Ammonia + NADH + H+ (R00243, EC 1.4.1.3). Catalysed by glutamate dehydrogenase (NAD(P)+): HYN56_21355.
* 2-Oxoglutarate <=> Succinyl-CoA. 2-Oxoglutarate + CoA + NAD+ <=> Succinyl-CoA + CO2 + NADH + H+ (R08549, EC 1.2.1.105). Catalysed by 2-oxoglutarate dehydrogenase E1 component: HYN56_06345; dihydrolipoyl dehydrogenase: lpdA; 2-oxoglutarate dehydrogenase E2 component (dihydrolipoamide succinyltransferase): HYN56_06340, HYN56_24585.
* L-Glutamate <=> L-Glutamyl-tRNA(Glu). tRNA(Glu) + L-Glutamate + ATP <=> L-Glutamyl-tRNA(Glu) + Diphosphate + AMP (R05578, EC 6.1.1.17). Catalysed by glutamyl-tRNA synthetase: HYN56_05070.
* L-Glutamyl-tRNA(Glu) <=> (S)-4-Amino-5-oxopentanoate. L-Glutamyl-tRNA(Glu) + NADPH + H+ <=> (S)-4-Amino-5-oxopentanoate + tRNA(Glu) + NADP+ (R04109, EC 1.2.1.70). Catalysed by glutamyl-tRNA reductase: hemA (HYN56_04725), hemA (HYN56_17145).
* (S)-4-Amino-5-oxopentanoate <=> 5-Aminolevulinate. 5-Aminolevulinate <=> (S)-4-Amino-5-oxopentanoate (R02272, EC 5.4.3.8). Catalysed by glutamate-1-semialdehyde 2,1-aminomutase: hemL (HYN56_10345).
* 5-Aminolevulinate <=> Porphobilinogen. 2 5-Aminolevulinate <=> Porphobilinogen + 2 H2O (R00036, EC 4.2.1.24). Catalysed by porphobilinogen synthase: HYN56_04795.
* Porphobilinogen <=> Hydroxymethylbilane. 4 Porphobilinogen + H2O <=> Hydroxymethylbilane + 4 Ammonia (R00084, EC 2.5.1.61). Catalysed by hydroxymethylbilane synthase: HYN56_04730.
* Hydroxymethylbilane <=> Uroporphyrinogen III. Hydroxymethylbilane <=> Uroporphyrinogen III + H2O (R03165, EC 4.2.1.75). Catalysed by uroporphyrinogen-III synthase: HYN56_02870, HYN56_04740.
* Uroporphyrinogen III <=> Precorrin 2. 2 S-Adenosyl-L-methionine + Uroporphyrinogen III <=> 2 S-Adenosyl-L-homocysteine + Precorrin 2 (R03194, EC 2.1.1.107). Catalysed by uroporphyrin-III C-methyltransferase: cobA (HYN56_07800), cobA (HYN56_22715).
* Isocitrate <=> Glyoxylate. Isocitrate <=> Succinate + Glyoxylate (R00479, EC 4.1.3.1). Catalysed by isocitrate/methylisocitrate lyase: HYN56_09160.
* 3-Phospho-D-glycerate <=> 3-Phosphonooxypyruvate. 3-Phospho-D-glycerate + NAD+ <=> 3-Phosphonooxypyruvate + NADH + H+ (R01513, EC 1.1.1.95). Catalysed by D-3-phosphoglycerate dehydrogenase / 2-oxoglutarate reductase: HYN56_04185, HYN56_13390.
* D-Glyceraldehyde 3-phosphate <=> 3-Phospho-D-glycerate. D-Glyceraldehyde 3-phosphate + NADP+ + H2O <=> 3-Phospho-D-glycerate + NADPH + H+ (R01058, EC 1.2.1.9). Catalysed by glyceraldehyde-3-phosphate dehydrogenase (NADP+): HYN56_23970.
* Glycerone phosphate <=> Methylglyoxal. Glycerone phosphate <=> Methylglyoxal + Orthophosphate (R01016, EC 4.2.3.3). Catalysed by methylglyoxal synthase: HYN56_22115.
* D-Ribose 5-phosphate <=> 5-Phospho-alpha-D-ribose 1-diphosphate. ATP + D-Ribose 5-phosphate <=> AMP + 5-Phospho-alpha-D-ribose 1-diphosphate (R01049, EC 2.7.6.1). Catalysed by ribose-phosphate pyrophosphokinase: HYN56_03775, HYN56_05775.
* L-Serine <=> O-Acetyl-L-serine. L-Serine + Acetyl-CoA <=> O-Acetyl-L-serine + CoA (R00586, EC 2.3.1.30). Catalysed by serine O-acetyltransferase: HYN56_13720, HYN56_18140.
* L-Serine <=> 5,10-Methylenetetrahydromethanopterin. L-Serine + 5,6,7,8-Tetrahydromethanopterin <=> 5,10-Methylenetetrahydromethanopterin + Glycine + H2O (R09099, EC 2.1.2.1). Catalysed by glycine hydroxymethyltransferase: glyA.
* 2-Phospho-D-glycerate <=> 3-Phospho-D-glycerate (R01518, EC 5.4.2.12). Catalysed by 2,3-bisphosphoglycerate-independent phosphoglycerate mutase: HYN56_09250.
* alpha-D-Glucose 6-phosphate <=> beta-D-Fructose 6-phosphate (R02740, EC 5.3.1.9). Catalysed by glucose-6-phosphate isomerase: HYN56_03665.
* Homogentisate <=> 4-Maleylacetoacetate. Homogentisate + Oxygen <=> 4-Maleylacetoacetate (R02519, EC 1.13.11.5). Catalysed by homogentisate 1,2-dioxygenase: HYN56_03620.
* L-Aspartate 4-semialdehyde <=> (2S,4S)-4-Hydroxy-2,3,4,5-tetrahydrodipicolinate. L-Aspartate 4-semialdehyde + Pyruvate <=> (2S,4S)-4-Hydroxy-2,3,4,5-tetrahydrodipicolinate + H2O (R10147, EC 4.3.3.7). Catalysed by 4-hydroxy-tetrahydrodipicolinate synthase: HYN56_14705.
* 3-Hydroxypimeloyl-CoA <=> 3-Oxopimeloyl-CoA. 3-Hydroxypimeloyl-CoA + NAD+ <=> 3-Oxopimeloyl-CoA + NADH + H+ (R05305, EC 1.1.1.35). Catalysed by 3-hydroxyacyl-CoA dehydrogenase: HYN56_23315.
* 3-Oxopimeloyl-CoA <=> Glutaryl-CoA. 3-Oxopimeloyl-CoA + CoA <=> Glutaryl-CoA + Acetyl-CoA (R05586, EC 2.3.1.16). Catalysed by acetyl-CoA acyltransferase: HYN56_23325.
* Xanthine <=> Urate. Xanthine + NAD+ + H2O <=> Urate + NADH + H+ (R02103, EC 1.17.1.4). Catalysed by xanthine dehydrogenase YagR molybdenum-binding subunit: HYN56_20705; xanthine dehydrogenase YagS FAD-binding subunit: HYN56_20710; xanthine dehydrogenase YagT iron-sulfur-binding subunit: HYN56_20715.
* Ammonia <=> L-Glutamine. ATP + L-Glutamate + Ammonia <=> ADP + Orthophosphate + L-Glutamine (R00253, EC 6.3.1.2). Catalysed by glutamine synthetase: HYN56_12835, HYN56_12840.
* 3'-Phosphoadenylyl sulfate <=> Adenylyl sulfate. 3'-Phosphoadenylyl sulfate + H2O <=> Adenylyl sulfate + Orthophosphate (R00508, EC 3.1.3.7). Catalysed by bifunctional oligoribonuclease and PAP phosphatase NrnA: HYN56_12920.
* O-Succinyl-L-homoserine + Hydrogen sulfide <=> L-Homocysteine + Succinate (R01288, EC 2.5.1.-). Catalysed by O-succinylhomoserine sulfhydrylase: HYN56_07755.
* Thiosulfate <=> Sulfite. Thiosulfate + Cyanide ion <=> Sulfite + Thiocyanate (R01931, EC 2.8.1.1). Catalysed by thiosulfate/3-mercaptopyruvate sulfurtransferase: HYN56_14320.
* UDP-glucose <=> UDP-glucuronate. UDP-glucose + H2O + 2 NAD+ <=> UDP-glucuronate + 2 NADH + 2 H+ (R00286, EC 1.1.1.22). Catalysed by UDPglucose 6-dehydrogenase: HYN56_01860, HYN56_22345.
* O-Phospho-L-serine <=> L-Serine. O-Phospho-L-serine + H2O <=> L-Serine + Orthophosphate (R00582, EC 3.1.3.3). Catalysed by phosphoserine phosphatase: serB (HYN56_08965).
* (R)-Lactate <=> Pyruvate. (R)-Lactate + NAD+ <=> Pyruvate + NADH + H+ (R00704, EC 1.1.1.28). Catalysed by D-lactate dehydrogenase: HYN56_10360.
* Ethanol <=> Acetaldehyde. Ethanol + NADP+ <=> Acetaldehyde + NADPH + H+ (R00746, EC 1.1.1.2). Catalysed by alcohol dehydrogenase (NADP+): HYN56_15145.
* Ethanol <=> Acetaldehyde. Ethanol + NAD+ <=> Acetaldehyde + NADH + H+ (R00754, EC 1.1.1.1). Catalysed by alcohol dehydrogenase, propanol-preferring: HYN56_16505, HYN56_17425.
* D-Fructose 1-phosphate <=> Glycerone phosphate. D-Fructose 1-phosphate <=> Glycerone phosphate + D-Glyceraldehyde (R02568, EC 4.1.2.13). Catalysed by fructose-bisphosphate aldolase, class I: HYN56_04780; fructose-bisphosphate aldolase, class II: HYN56_07590.
* D-Glucose 1-phosphate <=> alpha-D-Glucose. D-Glucose 1-phosphate + H2O <=> alpha-D-Glucose + Orthophosphate (R00947, EC 3.1.3.10). Catalysed by glucose-1-phosphatase: HYN56_24950.
* alpha-D-Glucose <=> beta-D-Glucose (R01602, EC 5.1.3.3). Catalysed by aldose 1-epimerase: HYN56_05715, HYN56_05760, HYN56_15520.
* D-Glucose 1-phosphate <=> alpha-D-Glucose 6-phosphate (R00959, EC 5.4.2.2). Catalysed by phosphoglucomutase: HYN56_00600.
* Butanoyl-CoA <=> Crotonoyl-CoA. Butanoyl-CoA + NAD+ <=> Crotonoyl-CoA + NADH + H+ (R01171, EC 1.3.1.44). Catalysed by enoyl-[acyl-carrier protein] reductase / trans-2-enoyl-CoA reductase (NAD+): HYN56_14740.
* D-Glucuronate <=> D-Fructuronate (R01482, EC 5.3.1.12). Catalysed by glucuronate isomerase: HYN56_20950.
* Pyridoxamine <=> Pyridoxal. Pyridoxamine + H2O + Oxygen <=> Pyridoxal + Ammonia + Hydrogen peroxide (R01710, EC 1.4.3.5). Catalysed by pyridoxamine 5'-phosphate oxidase: pdxH (HYN56_21875).
* Pyridoxine <=> Pyridoxal. Pyridoxine + Oxygen <=> Pyridoxal + Hydrogen peroxide (R01711, EC 1.4.3.5). Catalysed by pyridoxamine 5'-phosphate oxidase: pdxH.
* L-Homoserine <=> O-Phospho-L-homoserine. ATP + L-Homoserine <=> ADP + O-Phospho-L-homoserine (R01771, EC 2.7.1.39). Catalysed by homoserine kinase: HYN56_14095.
* O-Phospho-L-homoserine <=> L-Threonine. O-Phospho-L-homoserine + H2O <=> L-Threonine + Orthophosphate (R01466, EC 4.2.3.1). Catalysed by threonine synthase: HYN56_14090.
* L-Threonine <=> Glycine. L-Threonine <=> Glycine + Acetaldehyde (R00751, EC 4.1.2.48). Catalysed by threonine aldolase: HYN56_13945.
* L-Homoserine <=> L-Aspartate 4-semialdehyde. L-Homoserine + NAD+ <=> L-Aspartate 4-semialdehyde + NADH + H+ (R01773, EC 1.1.1.3). Catalysed by homoserine dehydrogenase: HYN56_07725; bifunctional aspartokinase / homoserine dehydrogenase 1: HYN56_07745, HYN56_14100.
* L-Homoserine <=> L-Aspartate 4-semialdehyde. L-Homoserine + NADP+ <=> L-Aspartate 4-semialdehyde + NADPH + H+ (R01775, EC 1.1.1.3). Catalysed by homoserine dehydrogenase: HYN56_07725; bifunctional aspartokinase / homoserine dehydrogenase 1: HYN56_07745, HYN56_14100.
* Pectin <=> Pectate. Pectin + n H2O <=> n Methanol + Pectate (R02362, EC 3.1.1.11). Catalysed by pectinesterase: HYN56_19085, HYN56_19270, HYN56_19285, HYN56_20370, pelA (HYN56_20895).
* Pectate <=> 4-(4-Deoxy-alpha-D-gluc-4-enuronosyl)-D-galacturonate. Pectate <=> 4-(4-Deoxy-alpha-D-gluc-4-enuronosyl)-D-galacturonate + Pectate (R02361, EC 4.2.2.2). Catalysed by pectate lyase: HYN56_06215, HYN56_14045, HYN56_14920.
* L-Rhamnose <=> L-Rhamnulose (R02437, EC 5.3.1.14). Catalysed by L-rhamnose isomerase / sugar isomerase: HYN56_20845.
* 2,4-Diketo-3-deoxy-L-fuconate <=> (S)-Lactate. 2,4-Diketo-3-deoxy-L-fuconate + H2O <=> (S)-Lactate + Pyruvate (R10691, EC 3.7.1.26). Catalysed by 2,4-didehydro-3-deoxy-L-rhamnonate hydrolase: HYN56_05675, HYN56_20470.
* LL-2,6-Diaminoheptanedioate <=> meso-2,6-Diaminoheptanedioate (R02735, EC 5.1.1.7). Catalysed by diaminopimelate epimerase: HYN56_07660.
* meso-2,6-Diaminoheptanedioate <=> L-Lysine. meso-2,6-Diaminoheptanedioate <=> L-Lysine + CO2 (R00451, EC 4.1.1.20). Catalysed by diaminopimelate decarboxylase: lysA (HYN56_11950).
* L-Fuculose <=> L-Fuculose 1-phosphate. ATP + L-Fuculose <=> ADP + L-Fuculose 1-phosphate (R03241, EC 2.7.1.51). Catalysed by L-fuculokinase: HYN56_20840.
* D-Allose 6-phosphate <=> D-Allulose 6-phosphate (R09030, EC 5.3.1.6). Catalysed by ribose 5-phosphate isomerase B: rpiB.
* 3-Hydroxy-3-(4-methylpent-3-en-1-yl)glutaryl-CoA <=> 7-Methyl-3-oxo-6-octenoyl-CoA. 3-Hydroxy-3-(4-methylpent-3-en-1-yl)glutaryl-CoA <=> 7-Methyl-3-oxo-6-octenoyl-CoA + Acetate (R08090, EC 4.1.3.4). Catalysed by hydroxymethylglutaryl-CoA lyase: HYN56_12235.
* 7-Methyl-3-oxo-6-octenoyl-CoA <=> 5-Methylhex-4-enoyl-CoA + Acetyl-CoA. 7-Methyl-3-oxo-6-octenoyl-CoA + CoA <=> 5-Methylhex-4-enoyl-CoA + Acetyl-CoA (R08091, EC 2.3.1.16). Catalysed by acetyl-CoA acyltransferase: HYN56_23325.
* 5-Methyl-3-oxo-4-hexenoyl-CoA <=> 3-Methylcrotonyl-CoA. 5-Methyl-3-oxo-4-hexenoyl-CoA + CoA <=> 3-Methylcrotonyl-CoA + Acetyl-CoA (R08095, EC 2.3.1.16). Catalysed by acetyl-CoA acyltransferase: HYN56_23325.
* O-Phospho-L-serine <=> 3-Phosphonooxypyruvate. O-Phospho-L-serine + 2-Oxoglutarate <=> 3-Phosphonooxypyruvate + L-Glutamate (R04173, EC 2.6.1.52). Catalysed by phosphoserine aminotransferase: HYN56_13395.
* 2,3,4,5-Tetrahydrodipicolinate <=> (2S,4S)-4-Hydroxy-2,3,4,5-tetrahydrodipicolinate. 2,3,4,5-Tetrahydrodipicolinate + NAD+ + H2O <=> (2S,4S)-4-Hydroxy-2,3,4,5-tetrahydrodipicolinate + NADH + H+ (R04198, EC 1.17.1.8). Catalysed by 4-hydroxy-tetrahydrodipicolinate reductase: dapB (HYN56_01045), HYN56_15390.
* 2,3,4,5-Tetrahydrodipicolinate <=> (2S,4S)-4-Hydroxy-2,3,4,5-tetrahydrodipicolinate. 2,3,4,5-Tetrahydrodipicolinate + NADP+ + H2O <=> (2S,4S)-4-Hydroxy-2,3,4,5-tetrahydrodipicolinate + NADPH + H+ (R04199, EC 1.17.1.8). Catalysed by 4-hydroxy-tetrahydrodipicolinate reductase: dapB, HYN56_15390.
* 2,3,4,5-Tetrahydrodipicolinate <=> N-Succinyl-2-L-amino-6-oxoheptanedioate. Succinyl-CoA + 2,3,4,5-Tetrahydrodipicolinate + H2O <=> CoA + N-Succinyl-2-L-amino-6-oxoheptanedioate (R04365, EC 2.3.1.117). Catalysed by 2,3,4,5-tetrahydropyridine-2,6-dicarboxylate N-succinyltransferase: HYN56_13785.
* N-Succinyl-LL-2,6-diaminoheptanedioate <=> N-Succinyl-2-L-amino-6-oxoheptanedioate. N-Succinyl-LL-2,6-diaminoheptanedioate + 2-Oxoglutarate <=> N-Succinyl-2-L-amino-6-oxoheptanedioate + L-Glutamate (R04475, EC 2.6.1.17). Catalysed by acetylornithine/N-succinyldiaminopimelate aminotransferase: HYN56_14170, HYN56_14880.
* Chloroacetaldehyde <=> Chloroacetic acid. Chloroacetaldehyde + NAD+ + H2O <=> Chloroacetic acid + NADH + H+ (R05286, EC 1.2.1.3). Catalysed by aldehyde dehydrogenase (NAD+): HYN56_08515, HYN56_23060.
* trans-3-Chloro-2-propene-1-ol <=> trans-3-Chloroallyl aldehyde. trans-3-Chloro-2-propene-1-ol + NAD+ <=> trans-3-Chloroallyl aldehyde + NADH + H+ (R05233, EC 1.1.1.1). Catalysed by alcohol dehydrogenase, propanol-preferring: HYN56_16505, HYN56_17425.
* trans-3-Chloroallyl aldehyde <=> trans-3-Chloroacrylic acid. trans-3-Chloroallyl aldehyde + H2O <=> trans-3-Chloroacrylic acid + 2 H+ (R05237, EC 1.2.1.3). Catalysed by aldehyde dehydrogenase (NAD+): HYN56_08515, HYN56_23060.
* cis-3-Chloro-2-propene-1-ol <=> cis-3-Chloroallyl aldehyde. cis-3-Chloro-2-propene-1-ol + NAD+ <=> cis-3-Chloroallyl aldehyde + NADH + H+ (R05234, EC 1.1.1.1). Catalysed by alcohol dehydrogenase, propanol-preferring: HYN56_16505, HYN56_17425.
* cis-3-Chloroallyl aldehyde <=> cis-3-Chloroacrylic acid. cis-3-Chloroallyl aldehyde + H2O <=> cis-3-Chloroacrylic acid + 2 H+ (R05238, EC 1.2.1.3). Catalysed by aldehyde dehydrogenase (NAD+): HYN56_08515, HYN56_23060.
* Benzoylacetyl-CoA <=> Benzoyl-CoA. Benzoylacetyl-CoA + CoA <=> Benzoyl-CoA + Acetyl-CoA (R05506, EC 2.3.1.16). Catalysed by acetyl-CoA acyltransferase: HYN56_23325.
* D-Mannonate <=> 2-Dehydro-3-deoxy-D-gluconate. D-Mannonate <=> 2-Dehydro-3-deoxy-D-gluconate + H2O (R05606, EC 4.2.1.8). Catalysed by mannonate dehydratase: uxuA (HYN56_10795), uxuA (HYN56_20670).
* 1-Hydroxymethylnaphthalene <=> 1-Naphthaldehyde. 1-Hydroxymethylnaphthalene + NAD+ <=> 1-Naphthaldehyde + NADH + H+ (R06917, EC 1.1.1.1). Catalysed by alcohol dehydrogenase, propanol-preferring: HYN56_16505, HYN56_17425.
* (2-Naphthyl)methanol <=> 2-Naphthaldehyde. (2-Naphthyl)methanol + NAD+ <=> 2-Naphthaldehyde + NADH + H+ (R06927, EC 1.1.1.1). Catalysed by alcohol dehydrogenase, propanol-preferring: HYN56_16505, HYN56_17425.
* L-Fucono-1,5-lactone <=> L-Fuconate. L-Fucono-1,5-lactone + H2O <=> L-Fuconate (R10689, EC 3.1.1.120). Catalysed by L-fucono-1,5-lactonase: HYN56_20455.
* beta-L-Fucopyranose <=> L-Fucono-1,5-lactone. beta-L-Fucopyranose + NADP+ <=> L-Fucono-1,5-lactone + NADPH + H+ (R13105, EC 1.1.1.435). Catalysed by L-fucose dehydrogenase: HYN56_05695, HYN56_20460.
* 3,24-Dioxocholest-4-en-26-oyl-CoA <=> 3-Oxochol-4-en-24-oyl-CoA. 3,24-Dioxocholest-4-en-26-oyl-CoA + CoA <=> 3-Oxochol-4-en-24-oyl-CoA + Propanoyl-CoA (R13467, EC 2.3.1.16). Catalysed by acetyl-CoA acyltransferase: HYN56_23325.
* 3,22-Dioxochol-4-en-24-oyl-CoA <=> 3-Oxopregnene-20-carboxyl-CoA. 3,22-Dioxochol-4-en-24-oyl-CoA + CoA <=> 3-Oxopregnene-20-carboxyl-CoA + Acetyl-CoA (R13471, EC 2.3.1.16). Catalysed by acetyl-CoA acyltransferase: HYN56_23325.
* 3-[(3aS,4S,5R,7aS)-5-Hydroxy-7a-methyl-1-oxooctahydro-1H-inden-4-yl]-3-oxopropanoyl-CoA <=> (3aS,4S,5R,7aS)-5-Hydroxy-7a-methyl-1-oxooctahydro-1H-indene-4-carboxyl-CoA + Acetyl-CoA. 3-[(3aS,4S,5R,7aS)-5-Hydroxy-7a-methyl-1-oxooctahydro-1H-inden-4-yl]-3-oxopropanoyl-CoA + CoA <=> (3aS,4S,5R,7aS)-5-Hydroxy-7a-methyl-1-oxooctahydro-1H-indene-4-carboxyl-CoA + Acetyl-CoA (R13479, EC 2.3.1.16). Catalysed by acetyl-CoA acyltransferase: HYN56_23325.
* 9-Carboxy-6-methyl-3,7-dioxononanoyl-CoA <=> 7-Carboxy-4-methyl-5-oxoheptanoyl-CoA. 9-Carboxy-6-methyl-3,7-dioxononanoyl-CoA + CoA <=> 7-Carboxy-4-methyl-5-oxoheptanoyl-CoA + Acetyl-CoA (R13483, EC 2.3.1.16). Catalysed by acetyl-CoA acyltransferase: HYN56_23325.

## Other genes on the map
* HYN56_20960: 5-dehydro-4-deoxy-D-glucuronate isomerase [K01815; EC 5.3.1.17]
* HYN56_06745: ferredoxin [K04755]
* HYN56_12110: cupin domain-containing protein [K26933; EC 4.2.99.25]

## Modules complete in this genome
* Formaldehyde assimilation, ribulose monophosphate pathway (M00345)
* Pentose phosphate pathway (Pentose phosphate cycle) (M00004)
* Pentose phosphate pathway, oxidative phase, glucose-6P => ribulose-5P (M00006)
* Pentose phosphate pathway, non-oxidative phase, fructose-6P => ribose-5P (M00007)
* Galacturonate degradation, bacteria, galacturonate => pyruvate + glyceraldehyde-3P (M00631)
* Phosphate acetyltransferase-acetate kinase pathway, acetyl-CoA => acetate (M00579)
* CAM (Crassulacean acid metabolism), dark (M00168)
